PWY-7574, PWY-3941 in Pseudomonas putida KT2440
Subsystem of Generated from BioCyc Pathway/Genome Database (SystemsBioinformatics/pub-data), a genome-scale metabolic model of Pseudomonas putida KT2440. It holds 3 reactions and 1 gene.

1. 3-Hydroxypropionyl-CoA hydro-lyase (RXN-6383), EC 4.2.1.116
   3-hydroxypropanoyl-CoA <=> acryloyl-CoA + H2O  (CCO-CYTOSOL)
   Note: BIOCYC: RXN-6383

2. rxn02261 (RXN-6384), EC 3.1.2.4
   3-hydroxypropanoyl-CoA + H2O => 3-hydroxypropanoate + coenzyme A + H+  (CCO-CYTOSOL)
   Genes: PP_1412
   Note: BIOCYC: RXN-6384

3. 3-HYDROXYPROPIONATE-DEHYDROGENASE-RXN (_3-HYDROXYPROPIONATE-DEHYDROGENASE-RXN), EC 1.1.1.59
   3-hydroxypropanoate + NAD+ => 3-oxopropanoate + NADH + H+  (CCO-CYTOSOL)
   Note: BIOCYC: 3-HYDROXYPROPIONATE-DEHYDROGENASE-RXN